290847.5 (emmamglass/PATHGENN): Glyoxylate and dicarboxylate metabolism
Organism: Helicobacter pylori 51
6 reactions and 11 genes.
The model file names no subsystems; reactions are grouped by the subsystem or pathway that their identifiers have in BiGG, VMH, KEGG or MetaCyc, so a group may be only a fragment of its pathway.
Gene identifiers with a prefix, such as hpd:KHP_0099, appear to be sequence matches in KEGG and can belong to other species.

- Glycolate + NAD <-> Glyoxalate + NADH + H+ in the cytosol. Glycolate dehydrogenase (NAD) (EC 1.1.1.26, 1.1.1.29, 1.1.99.14), encoded by hpd:KHP_0099.
- 4-Hydroxy-2-oxoglutarate <-> Pyruvate + Glyoxalate in the cytosol. 2-Keto-4-Hydroxyglutaric Aldolase (EC 4.1.3.16, 4.1.3.42), encoded by hpd:KHP_0999.
- H2O + 10-Formyltetrahydrofolate <-> Formate + H+ + Tetrahydrofolate in the cytosol. Formyltetrahydrofolate Hydrolase (EC 3.5.1.10), encoded by hpd:KHP_1284.
- NAD + Formate -> NADH + CO2 in the cytosol. Nad+ Oxidoreductase (EC 1.17.1.9, 1.2.1.2), encoded by ade:Adeh_3756.
- 2 H2O2 -> 2 H2O + O2 in the cytosol. CAT (EC 1.11.1.21, 1.11.1.6), encoded by hpd:KHP_0457 or hpd:KHP_0449.
- O2 + Glycolate -> H2O2 + Glyoxalate in the cytosol. (S)-2-Hydroxy-Acid Oxidase (EC 1.1.3.15), encoded by hpd:KHP_0809 or ftq:RO31_1351 or ddl:Desdi_1809 or dao:Desac_0637 or hpd:KHP_0655.